One subsystem of CP061848 (sDiegoMart/coralme), a genome-scale metabolic model of an organism or community that the file does not name: 10 reactions and 10 genes.
The model file names no subsystems; reactions are grouped by the subsystem or pathway that their identifiers have in BiGG, VMH, KEGG or MetaCyc, so a group may be only a fragment of its pathway.

reaction | equation | compartment | EC | gene rule | PMID
Glucose 6 phosphate isomerase | D-Glucose 6-phosphate ⇌ Beta D glucose 6 phosphate | cytosol | 5.1.3.15, 5.3.1.9 | G_PA14_62620 | -
Beta-D-Glucose-6-phosphate NADP+ 1-oxoreductase | Nicotinamide adenine dinucleotide phosphate + Beta D glucose 6 phosphate → H+ + Nicotinamide adenine dinucleotide phosphate - reduced + 6-phospho-D-glucono-1,5-lactone | cytosol | 1.1.1.363, 1.1.1.49 | G_PA14_23070 or G_PA14_71800 | -
6-phosphogluconolactonase | H2O + 6-phospho-D-glucono-1,5-lactone → H+ + 6-Phospho-D-gluconate | cytosol | 3.1.1.31 | G_PA14_23080 | -
6-phosphogluconate dehydratase | 6-Phospho-D-gluconate → H2O + 2-Dehydro-3-deoxy-D-gluconate 6-phosphate | cytosol | 4.2.1.12 | G_PA14_22910 | -
2-dehydro-3-deoxy-phosphogluconate aldolase | 2-Dehydro-3-deoxy-D-gluconate 6-phosphate → Pyruvate + Glyceraldehyde 3-phosphate | cytosol | 4.1.2.14, 4.1.2.55, 4.1.3.42 | G_PA14_23090 | -
Transaldolase | Glyceraldehyde 3-phosphate + Sedoheptulose 7-phosphate ⇌ D-Fructose 6-phosphate + D-Erythrose 4-phosphate | cytosol | 2.2.1.2 | G_PA14_27960 | -
Transketolase | D-Erythrose 4-phosphate + D-Xylulose 5-phosphate ⇌ D-Fructose 6-phosphate + Glyceraldehyde 3-phosphate | cytosol | 2.2.1.1 | G_PA14_07130 | -
Transketolase | Alpha-D-Ribose 5-phosphate + D-Xylulose 5-phosphate ⇌ Glyceraldehyde 3-phosphate + Sedoheptulose 7-phosphate | cytosol | 2.2.1.1 | G_PA14_07130 | -
Ribose-5-phosphate isomerase | Alpha-D-Ribose 5-phosphate ⇌ D-Ribulose 5-phosphate | cytosol | 5.3.1.6 | G_PA14_04310 | -
Ribulose 5-phosphate 3-epimerase | D-Ribulose 5-phosphate ⇌ D-Xylulose 5-phosphate | cytosol | 5.1.3.1 | G_PA14_07910 | -

Subsystem: Pentose phosphate pathway